D-Amino acid metabolism - Helicobacter pylori oki102
KEGG pathway hpyb00470
Organism: Helicobacter pylori oki102 (Prokaryotes > Bacteria > Campylobacterota > Helicobacter)
Projected from a reference pathway through KEGG orthologs, so not all of it need apply to this organism.
Class: Metabolism > Metabolism of other amino acids

## Reactions
- L-Alanine <=> D-Alanine (R00401, EC 5.1.1.1). Catalysed by alanine racemase: HPOKI102_04910.
- D-Alanine => D-Alanyl-D-alanine. ATP + 2 D-Alanine <=> ADP + Orthophosphate + D-Alanyl-D-alanine (R01150, EC 6.3.2.4). Catalysed by D-alanine-D-alanine ligase: HPOKI102_03365.
- D-Glutamate => UDP-N-acetylmuramoyl-L-alanyl-D-glutamate. ATP + UDP-N-acetylmuramoyl-L-alanine + D-Glutamate <=> ADP + Orthophosphate + UDP-N-acetylmuramoyl-L-alanyl-D-glutamate (R02783, EC 6.3.2.9). Catalysed by UDP-N-acetylmuramoylalanine--D-glutamate ligase: HPOKI102_04545.
- L-Glutamate <=> D-Glutamate (R00260, EC 5.1.1.3). Catalysed by glutamate racemase: HPOKI102_04270.
- D-Phenylalanine => Phenylpyruvate. D-Phenylalanine + H2O + Quinone <=> Phenylpyruvate + Ammonia + Hydroquinone (R01374, EC 1.4.5.1). Catalysed by D-amino-acid dehydrogenase: HPOKI102_04920.
- LL-2,6-Diaminoheptanedioate <=> meso-2,6-Diaminoheptanedioate (R02735, EC 5.1.1.7). Catalysed by diaminopimelate epimerase: HPOKI102_04185.
- meso-2,6-Diaminoheptanedioate => L-Lysine. meso-2,6-Diaminoheptanedioate <=> L-Lysine + CO2 (R00451, EC 4.1.1.20). Catalysed by diaminopimelate decarboxylase: HPOKI102_01755.
